One subsystem of . (ModelSEED/MicrobiomeNotebooks), a genome-scale metabolic model of Bacteroides ovatus ATCC 8483: 4 reactions and 9 genes.
The model file names no subsystems; reactions are grouped by the subsystem or pathway that their identifiers have in BiGG, VMH, KEGG or MetaCyc, so a group may be only a fragment of its pathway.

1. rxn02527, EC 1.1.1.-
   NADH + H+ + Butanal => NAD + n-Butanol  (cytosol)
   Genes: EMALNL_22000

2. Acetoacetate:CoA ligase (AMP-forming), EC 6.2.1.16
   ATP + CoA + Acetoacetate => PPi + AMP + H+ + Acetoacetyl-CoA  (cytosol)
   Genes: EMALNL_00055 or EMALNL_03115 or EMALNL_07255 or EMALNL_15700 or EMALNL_18770 or EMALNL_20910

3. butanoyl-CoA:phosphate butanoyltransferase, EC 2.3.1.19
   Phosphate + Butyryl-CoA => CoA + Butanoylphosphate  (cytosol)
   Genes: EMALNL_02390

4. ATP:butanoate 1-phosphotransferase, EC 2.7.2.7
   ADP + Butanoylphosphate => ATP + Butyrate  (cytosol)
   Genes: EMALNL_02395

Genes: EMALNL_22000, EMALNL_00055, EMALNL_03115, EMALNL_07255, EMALNL_15700, EMALNL_18770, EMALNL_20910, EMALNL_02390, EMALNL_02395

Subsystem: Butanoate metabolism